# Phosphatidylcholine biosynthesis PC(16:1(9Z)/18:0) (PW002916)

Organism: Saccharomyces cerevisiae S288C
Source: YMDB

## Reactions of these enzymes among the pathway's metabolites
1. PE(16:1(9Z)/18:0) + S-Adenosyl-L-methionine => PE-NMe(16:1(9Z)/18:0) + hydron + S-Adenosylhomocysteine; enzyme: Phosphatidylethanolamine N-methyltransferase (PEM1)
2. PE-NMe(16:1(9Z)/18:0) + S-Adenosylmethionine => PE-NMe2(16:1(9Z)/18:0) + S-Adenosylhomocysteine + Hydrogen Ion; enzyme: Methylene-fatty-acyl-phospholipid synthase (OPI3)
3. PE-NMe2(16:1(9Z)/18:0) + S-Adenosylmethionine => S-Adenosylhomocysteine + Hydrogen Ion + PC(16:1(9Z)/18:0); enzyme: Methylene-fatty-acyl-phospholipid synthase (OPI3)
4. PE-NMe(16:1(9Z)/18:0) + S-Adenosyl-L-methionine => PE-NMe2(16:1(9Z)/18:0) + S-Adenosylhomocysteine + hydron; enzyme: Methylene-fatty-acyl-phospholipid synthase (OPI3)
5. PE(16:1(9Z)/18:0) + S-Adenosylmethionine => PE-NMe(16:1(9Z)/18:0) + Hydrogen Ion + S-Adenosylhomocysteine; enzyme: Phosphatidylethanolamine N-methyltransferase (PEM1)

## Proteins
Phosphatidylethanolamine N-methyltransferase (PEM1, YGR157W, P05374); Methylene-fatty-acyl-phospholipid synthase (OPI3, YJR073C, P05375)

## Metabolites
S-Adenosylhomocysteine; S-Adenosylmethionine; S-Adenosyl-L-methionine; hydron; PA(16:0/16:1(9Z)); PC(16:1(9Z)/18:0); PE-NMe2(16:1(9Z)/18:0); PE-NMe(16:1(9Z)/18:0); PE(16:1(9Z)/18:0)